A KEGG organism pathway
Organism: Halorhabdus sp. CBA1104 (Prokaryotes > Archaea > Methanobacteriota > Halorhabdus)
Derived from the reference map by orthology, which does not show that the pathway is active here.

## Reactions
* Cyclohexane-1-carboxylate => trans-4-Hydroxycyclohexanecarboxylate. Cyclohexane-1-carboxylate + 2 Reduced ferredoxin + Oxygen + 2 H+ <=> trans-4-Hydroxycyclohexanecarboxylate + 2 Oxidized ferredoxin + H2O (R13327, EC 1.14.15.40). Catalysed by 3-phenylpropionate/trans-cinnamate dioxygenase ferredoxin reductase component: Hrd1104_05215.
* Acetoacetyl-CoA => Acetyl-CoA. 2 Acetyl-CoA <=> CoA + Acetoacetyl-CoA (R00238, EC 2.3.1.9). Catalysed by acetyl-CoA C-acetyltransferase: Hrd1104_04330.

This pathway is Benzoate degradation - Halorhabdus sp. CBA1104.
KEGG pathway hala00362
Class: Metabolism > Xenobiotics biodegradation and metabolism
